AGORA2 Acinetobacter radioresistens SK82: genome-scale metabolic model of Acinetobacter radioresistens SK82 (version 2.01)
AGORA2 reconstructs the metabolism of human-associated microbes: drafts from KBase/ModelSEED refined with the DEMETER pipeline (Heinken et al. 2023, PMID 36658342).

The model has 1725 reactions, 1752 metabolites and 1107 genes. Metabolites by compartment: cytosol 1506, extracellular space 123, periplasm 123.

Subsystems (reactions, genes):
- Transport, periplasmatic: 248, 0
- Glycerophospholipid metabolism: 190, 63
- Exchange/demand reaction: 135, 117
- Fatty acid synthesis: 129, 49
- Nucleotide interconversion: 60, 45
- Xenobiotics metabolism: 44, 50
- Valine, leucine, and isoleucine metabolism: 39, 65
- Cell wall biosynthesis: 36, 33
- Arginine and proline metabolism: 33, 57
- Folate metabolism: 30, 30
- Lipopolysaccharide biosynthesis: 30, 22
- Phenylalanine metabolism: 25, 33
- Glycolysis/gluconeogenesis: 24, 50
- Flavonoid, isoflavonoid, and polyphenol metabolism: 24, 25
- Reactions with no subsystem: 22, 11
- Pyruvate metabolism: 21, 48
- NAD metabolism: 21, 27
- Fatty acid oxidation: 19, 32
- Glycine, serine, alanine, and threonine metabolism: 19, 35
- Citric acid cycle: 18, 25
- Methionine and cysteine metabolism: 18, 23
- Peptide metabolism: 18, 5
- Terpenoid backbone biosynthesis: 17, 15
- Lysine metabolism: 16, 20
- Ubiquinone and other terpenoid-quinone biosynthesis: 15, 9
- Biotin metabolism: 15, 8
- Tryptophan metabolism: 15, 39
- Histidine metabolism: 15, 25
- Propanoate metabolism: 14, 28
- Butanoate metabolism: 14, 30
- Vitamin B6 metabolism: 14, 14
- Miscellaneous: 14, 40
- Vitamin B12 metabolism: 14, 8
- Thiamine metabolism: 14, 15
- Aminosugar metabolism: 13, 16
- Vitamin B2 metabolism: 13, 19
- Pentose phosphate pathway: 13, 14
- Benzoate degradation: 12, 21
- CoA synthesis: 12, 11
- Purine synthesis: 12, 12
- Purine catabolism: 11, 16
- Alanine and aspartate metabolism: 11, 16
- Glutamate metabolism: 10, 15
- Sulfur metabolism: 10, 20
- Glyoxylate and dicarboxylate metabolism: 10, 25
- Pyrimidine catabolism: 9, 11
- Tyrosine metabolism: 9, 31
- Fructose and mannose metabolism: 9, 16
- Pyrimidine synthesis: 9, 18
- Drug metabolism: 9, 1
- Heme synthesis: 9, 8
- Beta-alanine metabolism: 8, 19
- Glutathione metabolism: 8, 14
- Urea cycle: 8, 12
- Pentose and glucuronate interconversions: 7, 10
- Inositol phosphate metabolism: 7, 12
- Aminobenzoate degradation: 5, 6
- Nucleotide sugar metabolism: 5, 10
- N-glycan degradation: 5, 5
- Cholesterol metabolism: 5, 7
- Unassigned: 5, 6
- Toluene degradation: 4, 7
- Nucleotide salvage pathway: 4, 5
- Atrazine degradation: 4, 6
- Phenylpropanoid biosynthesis: 4, 2
- Galactose metabolism: 4, 10
- Bile acid metabolism: 4, 6
- Methane metabolism: 4, 5
- O-glycan degradation: 4, 1
- Vitamin A metabolism: 4, 15
- Others: 4, 9
- Steroid metabolism: 3, 7
- Tetrahydrobiopterin metabolism: 3, 2
- Sphingolipid metabolism: 3, 1
- Fatty acid biosynthesis: 3, 5
- Naphthalene degradation: 3, 4
- Porphyrin and chlorophyll metabolism: 3, 1
- Starch and sucrose metabolism: 3, 4
- ROS detoxification: 3, 11
- Zeatin biosynthesis: 2, 2
- Fluorobenzoate degradation: 2, 4
- Carbon fixation pathways in prokaryotes: 2, 11
- Squalene and cholesterol synthesis: 2, 3
- Ascorbate and aldarate metabolism: 2, 3
- tRNA Charging: 2, 3
- Geraniol degradation: 2, 7
- Histone phosphorylation: 2, 4
- Limonene and pinene degradation: 2, 2
- Primary amine metabolism: 2, 3
- Nitrogen metabolism: 2, 1
- Bile acid synthesis: 2, 14
- Isoquinoline alkaloid biosynthesis: 2, 6
- Xylene degradation: 1, 1
- Plant polysaccharide degradation: 1, 1
- C5-branched dibasic acid metabolism: 1, 2
- Diphthamide synthesis: 1, 1
- Arachidonic acid metabolism: 1, 3
- D-Arginine and D-ornithine metabolism: 1, 2
- Cyanoamino acid metabolism: 1, 2
- CoA catabolism: 1, 2
- Oxidative phosphorylation: 1, 1
- Selenoamino acid metabolism: 1, 1
- Taurine and hypotaurine metabolism: 1, 2